AGORA2 Pseudomonas stutzeri 28a24: Inositol phosphate metabolism
Organism: Pseudomonas stutzeri 28a24
3 reactions and 2 genes.
Reactions are grouped by the subsystem they have in other AGORA2 strains.

1. Myo-Inositol 1-Phosphatase, EC 3.1.3.25
   H2O + 1D-myo-inositol 1-phosphate(2-) -> myo-inositol + phosphate  (cytoplasm)
   Genes: Pseudomonas_stutzeri_28a24__.RAST.CDS.3133 or Pseudomonas_stutzeri_28a24__.RAST.CDS.3046

2. Myo-Inositol 3-Phosphatase, EC 3.1.3.25
   H2O + 1D-myo-inositol 3-phosphate(2-) -> myo-inositol + phosphate  (cytoplasm)
   Genes: Pseudomonas_stutzeri_28a24__.RAST.CDS.3133 or Pseudomonas_stutzeri_28a24__.RAST.CDS.3046

3. Myo-Inositol 4-Phosphatase, EC 3.1.3.25
   H2O + 1D-myo-inositol 4-phosphate(2-) -> myo-inositol + phosphate  (cytoplasm)
   Genes: Pseudomonas_stutzeri_28a24__.RAST.CDS.3133 or Pseudomonas_stutzeri_28a24__.RAST.CDS.3046

Genes: Pseudomonas_stutzeri_28a24__.RAST.CDS.3133, Pseudomonas_stutzeri_28a24__.RAST.CDS.3046